1219382.0 (lanl/friendlyNets): genome-scale metabolic model of Acinetobacter nectaris
File 1219382.0.xml in the GitHub repository lanl/friendlyNets.

The model has 1184 reactions, 1103 metabolites and 693 genes. Metabolites by compartment: cytosol 1006, extracellular space 97.
The model file names no subsystems; reactions are grouped by the subsystem or pathway that their identifiers have in BiGG, VMH, KEGG or MetaCyc, so a group may be only a fragment of its pathway.

Subsystems (reactions, genes):
- Reactions with no subsystem: 331, 196
- Transport: 119, 125
- Exchange and demand reactions: 100, 0
- Purine metabolism: 62, 45
- Pyrimidine metabolism: 35, 26
- Fatty acid biosynthesis: 31, 9
- Glycine, serine and threonine metabolism: 22, 25
- Alanine, aspartate and glutamate metabolism: 22, 25
- Porphyrin and chlorophyll metabolism: 21, 13
- Phenylalanine, tyrosine and tryptophan biosynthesis: 20, 18
- Cysteine and methionine metabolism: 18, 12
- Arginine and proline metabolism: 18, 17
- Lipopolysaccharide biosynthesis: 18, 14
- Folate biosynthesis: 16, 14
- Glycolysis / Gluconeogenesis: 16, 18
- Nicotinate and nicotinamide metabolism: 14, 16
- Fatty acid elongation: 14, 3
- Pantothenate and CoA biosynthesis: 13, 7
- Ubiquinone and other terpenoid-quinone biosynthesis: 13, 8
- Fatty Acid Degradation: 12, 5
- Lysine biosynthesis: 12, 9
- Pentose phosphate pathway: 12, 11
- Valine, leucine and isoleucine biosynthesis: 11, 9
- Terpenoid backbone biosynthesis: 11, 6
- Citrate cycle (TCA cycle): 10, 8
- Histidine metabolism: 10, 10
- Riboflavin metabolism: 10, 8
- Thiamine metabolism: 10, 8
- biotin biosynthesis I: 10, 6
- Pyruvate metabolism: 8, 8
- Vitamin B6 metabolism: 8, 7
- Peptidoglycan biosynthesis: 7, 6
- Valine, leucine and isoleucine degradation: 7, 3
- One carbon pool by folate: 7, 5
- Amino sugar and nucleotide sugar metabolism: 7, 7
- superpathway of chorismate metabolism: 6, 4
- Biotin metabolism: 6, 4
- Glutathione metabolism: 5, 9
- Streptomycin biosynthesis: 5, 6
- Methane metabolism: 5, 5
- Glyoxylate and dicarboxylate metabolism: 5, 9
- Fructose and mannose metabolism: 4, 4
- Glycerophospholipid metabolism: 4, 3
- Sulfur metabolism: 4, 5
- Pentose and glucuronate interconversions: 3, 3
- Phenylalanine metabolism: 3, 6
- D-Glutamine and D-glutamate metabolism: 3, 3
- beta-Alanine metabolism: 3, 3
- ubiquinol-8 biosynthesis (eukaryotic): 3, 0
- Inositol phosphate metabolism: 2, 1
- Aminobenzoate degradation: 2, 2
- Carbon fixation in photosynthetic organisms: 2, 3
- Lysine degradation: 2, 1
- Nitrogen metabolism: 2, 1
- ATP biosynthesis: 2, 9
- adenosylcobalamin biosynthesis II (aerobic): 2, 1
- D-Alanine metabolism: 2, 3
- Butanoate metabolism: 2, 2
- aerobic respiration I (cytochrome c): 2, 5
- long-chain fatty acid activation: 2, 1
- Glycerolipid metabolism: 2, 3
- Propanoate metabolism: 2, 3
- Tryptophan metabolism: 2, 1
- Lipid A-core biosynthesis (E. coli K-12): 2, 0
- cyanophycin metabolism: 2, 0
- Biosynthesis of siderophore group nonribosomal peptides: 1, 1
- superpathway of (Kdo)2-lipid A biosynthesis: 1, 1
- (aminomethyl)phosphonate degradation: 1, 1
- sporopollenin precursors biosynthesis: 1, 1
- Cyanoamino acid metabolism: 1, 1
- ketogluconate metabolism: 1, 1
- L-lysine biosynthesis I: 1, 1
- superpathway of phospholipid biosynthesis I (bacteria): 1, 1
- L-idonate degradation: 1, 1
- superoxide radicals degradation: 1, 3
- TCA cycle VII (acetate-producers): 1, 1
- Galactose metabolism: 1, 2
- Aminoacyl-tRNA biosynthesis: 1, 1
- rubber biosynthesis: 1, 1
- glycerol degradation V: 1, 1
- formaldehyde oxidation II (glutathione-dependent): 1, 1
- Tyrosine metabolism: 1, 1
- vancomycin resistance I: 1, 1
- Biosynthesis of unsaturated fatty acids: 1, 1
- pyruvate to cytochrome bo oxidase electron transfer: 1, 1
- Taurine and hypotaurine metabolism: 1, 1
- Carbon fixation pathways in prokaryotes: 1, 2
- superpathway of histidine, purine, and pyrimidine biosynthesis: 1, 1
- 9-decynoate biosynthesis: 1, 1
- pyruvate fermentation to ethanol II: 1, 1
- superpathway of purine nucleotides de novo biosynthesis II: 1, 1
- aminopropanol phosphate biosynthesis II: 1, 1
- thiamine diphosphate biosynthesis I (E. coli): 1, 1
- molybdenum cofactor biosynthesis: 1, 1
- base-degraded thiamine salvage: 1, 1
- thiazole biosynthesis II (aerobic bacteria): 1, 1
- biotin biosynthesis II: 1, 1
- pyruvate fermentation to acetate and lactate I: 1, 3
- methylerythritol phosphate pathway I: 1, 1
- lipoate biosynthesis and incorporation III (Bacillus): 1, 1
- L-lysine degradation VII: 1, 0
- pyridoxal 5'-phosphate biosynthesis II: 1, 0
- superpathway of pentose and pentitol degradation: 1, 0

Biomass reaction biomass: 0.00280616 Calomide + 0.0250106 core oligosaccharide lipid A + 0.00280616 5-Methyltetrahydrofolate + 0.00280616 Ca2+ + 0.0311453 Stearoylcardiolipin (B. subtilis) + 0.00280616 Cl- + 0.00280616 Tetrahydrofolate + 0.00280616 Ubiquinone-8 + 0.00280616 Heme + 0.00280616 Fe2+ + 0.0250106 Peptidoglycan polymer (n subunits) + 0.00280616 Menaquinone 8 + 0.00280616 Riboflavin + 0.00280616 NAD + 0.00280616 Siroheme + 40.1102 ATP + 0.219088 L-Glutamate + 0.0908319 UTP + 0.00280616 FMN + 0.00280616 Spermidine + 0.00280616 CoA + 0.0311453 phosphatidylethanolamine dioctadecanoyl + 0.0311453 Phosphatidylglycerol dioctadecanoyl + 0.00280616 Sulfate + 0.427934 L-Alanine + DNA replication + 0.00280616 Mn2+ + 0.00280616 Zn2+ + 0.211073 L-Threonine + 0.00280616 10-Formyltetrahydrofolate + 0.00280616 Pyridoxal phosphate + 0.00280616 BIOT + 0.00280616 ACP + 0.246697 L-Arginine + 0.00280616 S-Adenosyl-L-methionine + 0.0157642 TTP + Protein biosynthesis + 0.135407 GTP + 0.375389 L-Leucine + 0.00280616 GSH + 0.00280616 Co2+ + 0.00280616 Cu2+ + 0.200831 L-Aspartate + 0.184355 L-Proline + 0.0841036 CTP + 0.00280616 2-Demethylmenaquinone 8 + 0.241799 L-Isoleucine + 0.219088 L-Glutamine + 0.00280616 NADP + 0.50987 Glycine + 0.154519 L-Phenylalanine + RNA transcription + 0.00280616 Putrescine + 0.0162769 dCTP + 0.200831 L-Asparagine + 0.127801 L-Methionine + 0.00280616 UDP-N-acetylglucosamine + 0.0157642 dATP + 0.352233 L-Valine + 0.0250106 Bactoprenyl diphosphate + 0.120677 L-Tyrosine + 0.0472019 L-Tryptophan + 0.0162769 dGTP + 0.00280616 fe3 + 0.0761465 L-Cysteine + 0.00280616 TPP + 0.0792636 L-Histidine + 35.5403 H2O + 0.00280616 FAD + 0.179456 L-Serine + 0.00280616 K+ + 0.285438 L-Lysine + 0.00280616 Mg => 0.00280616 apo-ACP + Biomass + 0.00280616 Dimethylbenzimidazole + 0.00280616 Cobinamide + 40 ADP + 40 H+ + 0.4846 PPi + 39.9972 Phosphate + 0.0250106 Peptidoglycan polymer (n-1 subunits)